Path2Models BMID000000140566: Toluene degradation
Organism: Bos taurus
1 reaction and 1 gene.
The model assigns no subsystems; reactions are grouped by the KEGG pathway of their KEGG reaction, so a group may be only a fragment of its pathway. Arrows are two-way because the pipeline did not curate directions.

- H2O + (E)-2-benzylidenesuccinyl-CoA(5-) ⇌ 2-carboxymethyl-3-hydroxyphenylpropionyl-CoA in the intracellular. R05599 (EC 4.2.1.-), encoded by MetaCyc_536284_MONOMER.